Citric Acid Cycle in Escherichia coli str. K-12 substr. MG1655
Subsystem of iML1515_old (hongzhonglu/AlphaGEM), a genome-scale metabolic model of Escherichia coli str. K-12 substr. MG1655. It holds 14 reactions and 22 genes.

- Fumarate + 2-Demethylmenaquinol 8 => Succinate + 2-Demethylmenaquinone 8 in the cytosol. fumarate reductase (EC 1.3.99.1), encoded by frdC and frdD and frdB and frdA.
- ATP + Succinate + CoA <=> Succinyl-CoA + ADP + Phosphate in the cytosol. succinyl-CoA synthetase (ADP-forming) (EC 6.2.1.5), encoded by sucD and sucC.
- H2O + Fumarate <=> L-Malate in the cytosol. fumarase (EC 4.2.1.2), encoded by fumA or fumB or fumC.
- NAD+ + L-Malate <=> NADH + H+ + Oxaloacetate in the cytosol. malate dehydrogenase (EC 1.1.1.299, 1.1.1.37), encoded by mdh.
- H2O + Acetyl-CoA + Oxaloacetate => Citrate + CoA + H+ in the cytosol. citrate synthase (EC 2.3.3.1, 2.3.3.16, 2.3.3.3), encoded by gltA.
- Citrate => Acetate + Oxaloacetate in the cytosol. Citrate lyase (EC 4.1.3.6), encoded by citX and (citD and citE and citF).
- Citrate <=> H2O + acon__C in the cytosol. aconitase (half-reaction A, Citrate hydro-lyase) (EC 4.2.1.3), encoded by acnB or acnA.
- acon__C + H2O <=> Isocitrate in the cytosol. aconitase (half-reaction B, Isocitrate hydro-lyase) (EC 4.2.1.3), encoded by acnB or acnA.
- Isocitrate + NADP+ <=> 2-Oxoglutarate + CO2 + NADPH in the cytosol. isocitrate dehydrogenase (NADP) (EC 1.1.1.42), encoded by icd.
- 2-Oxoglutarate + CoA + NAD+ => NADH + Succinyl-CoA + CO2 in the cytosol. 2-Oxoglutarate dehydrogenase (EC 1.2.1.52, 1.2.4.2, 1.8.1.4), encoded by sucB and lpd and sucA.
- L-Malate + Menaquinone 8 => Menaquinol 8 + Oxaloacetate in the cytosol. Malate dehydrogenase (menaquinone 8 as acceptor), encoded by mqo.
- Fumarate + Menaquinol 8 => Succinate + Menaquinone 8 in the cytosol. fumarate reductase, encoded by frdC and frdD and frdB and frdA.
- L-Malate + Ubiquinone-8 => Ubiquinol-8 + Oxaloacetate in the cytosol. Malate dehydrogenase (ubiquinone 8 as acceptor), encoded by mqo.
- O2 + L-Malate => Oxaloacetate + Hydrogen peroxide in the cytosol. malate oxidase, no gene assigned.

Genes: gltA, icd, frdC, frdD, frdB, frdA, mdh, fumA, fumB, fumC, citX, citD, citE, citF, sucB, lpd, sucA, mqo, sucD, sucC, acnB, acnA